Pathway: Arginine biosynthesis - Alteromonas macleodii Balearic Sea AD45
KEGG pathway amb00220
Organism: Alteromonas macleodii Balearic Sea AD45 (Prokaryotes > Bacteria > other Gammaproteobacteria > Alteromonas)
The steps and any description are KEGG's general ones. This genome's genes are matched to them by orthology.
Class: Metabolism > Amino acid metabolism

Arginine biosynthesis, ornithine => arginine (module M00844, complete in this genome):
1. Carbamoyl phosphate + L-Ornithine => L-Citrulline. Carbamoyl phosphate + L-Ornithine <=> Orthophosphate + L-Citrulline (R01398, EC 2.1.3.3). Catalysed by ornithine carbamoyltransferase: AMBAS45_02070.
2. L-Citrulline + L-Aspartate => N-(L-Arginino)succinate. ATP + L-Citrulline + L-Aspartate <=> AMP + Diphosphate + N-(L-Arginino)succinate (R01954, EC 6.3.4.5). Catalysed by argininosuccinate synthase: AMBAS45_02065.
3. N-(L-Arginino)succinate => L-Arginine + Fumarate. N-(L-Arginino)succinate <=> Fumarate + L-Arginine (R01086, EC 4.3.2.1). Catalysed by argininosuccinate lyase: AMBAS45_02060.

Arginine biosynthesis, glutamate => acetylcitrulline => arginine (module M00845, partly present):
1. L-Glutamate => N-Acetyl-L-glutamate. Acetyl-CoA + L-Glutamate <=> CoA + N-Acetyl-L-glutamate (R00259, EC 2.3.1.1). Catalysed by amino-acid N-acetyltransferase: AMBAS45_02055.
2. N-Acetyl-L-glutamate => N-Acetyl-L-glutamate 5-phosphate. ATP + N-Acetyl-L-glutamate <=> ADP + N-Acetyl-L-glutamate 5-phosphate (R02649, EC 2.7.2.8). Catalysed by acetylglutamate kinase: AMBAS45_02075.
3. N-Acetyl-L-glutamate 5-phosphate => N-Acetyl-L-glutamate 5-semialdehyde. N-Acetyl-L-glutamate 5-semialdehyde + Orthophosphate + NADP+ <=> N-Acetyl-L-glutamate 5-phosphate + NADPH + H+ (R03443, EC 1.2.1.38). Catalysed by N-acetyl-gamma-glutamyl-phosphate reductase: argC (AMBAS45_02080).
4. N-Acetyl-L-glutamate 5-semialdehyde => N-Acetylornithine. N-Acetylornithine + 2-Oxoglutarate <=> N-Acetyl-L-glutamate 5-semialdehyde + L-Glutamate (R02283, EC 2.6.1.11). Catalysed by acetylornithine/N-succinyldiaminopimelate aminotransferase: argD (AMBAS45_01905).
5. N-Acetylornithine + Carbamoyl phosphate => N-Acetyl-L-citrulline. Reaction R07245. No gene is listed for this step.
6. N-Acetyl-L-citrulline => L-Citrulline. Reaction R09107. No gene is listed for this step.
7. L-Citrulline + L-Aspartate => N-(L-Arginino)succinate. Reaction R01954 (AMBAS45_02065), as in step 2 of module M00844.
8. N-(L-Arginino)succinate => L-Arginine + Fumarate. Reaction R01086 (AMBAS45_02060), as in step 3 of module M00844.

Ornithine-ammonia cycle (module M00978, partly present):
1. Ammonia => L-Glutamine. ATP + L-Glutamate + Ammonia <=> ADP + Orthophosphate + L-Glutamine (R00253, EC 6.3.1.2). Catalysed by glutamine synthetase: AMBAS45_15565.
2. L-Glutamine => Carbamoyl phosphate. 2 ATP + L-Glutamine + HCO3- + H2O <=> 2 ADP + Orthophosphate + L-Glutamate + Carbamoyl phosphate (R00575, EC 6.3.5.5). Catalysed by carbamoyl-phosphate synthase large subunit: AMBAS45_05020, carB (AMBAS45_07020); carbamoyl-phosphate synthase small subunit: AMBAS45_07015.
3. Carbamoyl phosphate => L-Citrulline. Reaction R01398 (AMBAS45_02070), as in step 1 of module M00844.
4. L-Citrulline => N-(L-Arginino)succinate. Reaction R01954 (AMBAS45_02065), as in step 2 of module M00844.
5. N-(L-Arginino)succinate => L-Arginine. Reaction R01086 (AMBAS45_02060), as in step 3 of module M00844.
6. L-Arginine => CO2 + Ammonia. Reaction R13308. No gene is listed for this step.

Further reactions:
  L-Glutamate <=> Ammonia. L-Glutamate + NAD+ + H2O <=> 2-Oxoglutarate + Ammonia + NADH + H+ (R00243, EC 1.4.1.2). Catalysed by glutamate dehydrogenase: AMBAS45_10085.
  L-Glutamate <=> Ammonia. L-Glutamate + NADP+ + H2O <=> 2-Oxoglutarate + Ammonia + NADPH + H+ (R00248, EC 1.4.1.4). Catalysed by glutamate dehydrogenase (NADP+): AMBAS45_09305.
  L-Glutamine => Ammonia. L-Glutamine + H2O <=> L-Glutamate + Ammonia (R00256, EC 3.5.1.2, 6.3.5.5). Catalysed by glutaminase: AMBAS45_13560; carbamoyl-phosphate synthase large subunit: AMBAS45_05020, carB; carbamoyl-phosphate synthase small subunit: AMBAS45_07015.
  2-Oxoglutarate => L-Glutamate. L-Alanine + 2-Oxoglutarate <=> Pyruvate + L-Glutamate (R00258, EC 2.6.1.2). Catalysed by alanine-synthesizing transaminase: AMBAS45_11225.
  2-Oxoglutarate => L-Glutamate. L-Aspartate + 2-Oxoglutarate <=> Oxaloacetate + L-Glutamate (R00355, EC 2.6.1.1). Catalysed by aspartate aminotransferase: AMBAS45_11025.

Compounds on the reference map, across all species:
CO2; Ammonia; L-Glutamate; 2-Oxoglutarate; L-Aspartate; L-Arginine; L-Glutamine; L-Ornithine; Urea; Fumarate; Carbamoyl phosphate; HCO3-; L-Citrulline; N-Acetylornithine; N-Acetyl-L-glutamate; Urea-1-carboxylate; N-Acetyl-L-glutamate 5-semialdehyde; N-(L-Arginino)succinate; N-Acetyl-L-glutamate 5-phosphate; N-Acetyl-L-citrulline; LysW-L-glutamate; LysW-L-glutamyl 5-phosphate; LysW-L-glutamate 5-semialdehyde; LysW-L-ornithine

Modules complete in this genome:
  Arginine biosynthesis, ornithine => arginine (M00844)

Related pathways:
  Citrate cycle (TCA cycle); Pyrimidine metabolism; Alanine, aspartate and glutamate metabolism; Arginine and proline metabolism; D-Amino acid metabolism; Nitrogen metabolism
